tetracenomycin C biosynthesis in an organism or community that the file does not name
Subsystem of myb71 (jotech/gapseq), a genome-scale metabolic model of an organism or community that the file does not name. It holds 3 reactions and 7 genes.

- H+ + Malonyl-CoA => CO2 + Acetyl-CoA in the cytosol. malonyl-CoA carboxy-lyase (acetyl-CoA-forming) (EC 4.1.1.9), encoded by MYb71_1_1068 or MYb71_1_309 or MYb71_1_509 or MYb71_1_622 or MYb71_2_63. KEGG R00233; MetaNetX MNXR101412.
- Methylmalonyl-CoA => CO2 + Propionyl-CoA in the cytosol. Methylmalonyl-CoA carboxy-lyase (EC 4.1.1.9), encoded by MYb71_1_1513 or MYb71_1_34 or MYb71_1_1068 or MYb71_1_309 or MYb71_1_509 or MYb71_1_622 or MYb71_2_63. KEGG R05373; MetaNetX MNXR109524.
- H+ + L-methylmalonyl-CoA => CO2 + Propionyl-CoA in the cytosol. methylmalonyl-CoA carboxy-lyase (EC 4.1.1.9), encoded by MYb71_1_1513 or MYb71_1_34 or MYb71_1_1068 or MYb71_1_309 or MYb71_1_509 or MYb71_1_622 or MYb71_2_63.